# Galactose metabolism - Mycobacterium intracellulare subsp. intracellulare
KEGG pathway mid00052
Organism: Mycobacterium intracellulare subsp. intracellulare (Prokaryotes > Bacteria > Actinomycetota > Mycobacterium)
The steps and any description are KEGG's general ones. This genome's genes are matched to them by orthology.
Class: Metabolism > Carbohydrate metabolism

[UDP-Galf biosynthesis, UDP-Glc => UDP-Galf (module M01004, complete in this genome)]
(1) UDP-glucose <=> UDP-alpha-D-galactose (R00291, EC 5.1.3.2). Catalysed by UDP-glucose 4-epimerase: MIP_06888, MIP_00842, MIP_05428, MIP_05608.
(2) UDP-alpha-D-galactose <=> UDP-alpha-D-galactofuranose (R00505, EC 5.4.99.9). Catalysed by UDP-galactopyranose mutase: MIP_00520.

[Galactose degradation, Leloir pathway, galactose => alpha-D-glucose-1P (module M00632, partly present)]
(1) D-Galactose <=> alpha-D-Galactose (R10619, EC 5.1.3.3). Catalysed by aldose 1-epimerase: MIP_07123.
(2) alpha-D-Galactose => alpha-D-Galactose 1-phosphate. Reaction R01092. No gene is listed for this step.
(3) alpha-D-Galactose 1-phosphate + UDP-glucose <=> UDP-alpha-D-galactose + D-Glucose 1-phosphate. UDP-glucose + alpha-D-Galactose 1-phosphate <=> D-Glucose 1-phosphate + UDP-alpha-D-galactose (R00955, EC 2.7.7.12). Catalysed by UDPglucose--hexose-1-phosphate uridylyltransferase: MIP_06756.
(4) UDP-alpha-D-galactose <=> UDP-glucose. Reaction R00291 (MIP_06888, MIP_00842, MIP_05428, MIP_05608), as in step 1 of module M01004.

[Further reactions]
  D-Tagatose 6-phosphate <=> D-Tagatose 1,6-bisphosphate. D-Tagatose 6-phosphate + ATP <=> D-Tagatose 1,6-bisphosphate + ADP (R03236, EC 2.7.1.11). Catalysed by ATP-dependent phosphofructokinase / diphosphate-dependent phosphofructokinase: MIP_05570.
  alpha-D-Glucose <=> alpha-D-Glucose 6-phosphate. ATP + alpha-D-Glucose <=> ADP + alpha-D-Glucose 6-phosphate (R01786, EC 2.7.1.2). Catalysed by glucokinase: MIP_06684.
  Sucrose => D-Glucose + D-Fructose. Sucrose + H2O <=> D-Fructose + D-Glucose (R00801, EC 3.2.1.20). Catalysed by alpha-glucosidase: MIP_02485.
  D-Glucose 1-phosphate <=> UDP-glucose. UTP + D-Glucose 1-phosphate <=> Diphosphate + UDP-glucose (R00289, EC 2.7.7.9). Catalysed by UTP--glucose-1-phosphate uridylyltransferase: MIP_01609.
  D-Glucose 1-phosphate <=> alpha-D-Glucose 6-phosphate (R00959, EC 5.4.2.2). Catalysed by phosphoglucomutase: MIP_05759.

[Modules complete in this genome]
  UDP-Galf biosynthesis, UDP-Glc => UDP-Galf (M01004)
